# Fatty acid biosynthesis - Rhodococcus sp. WMMA185
KEGG pathway rhw00061
Organism: Rhodococcus sp. WMMA185 (Prokaryotes > Bacteria > Actinomycetota > Rhodococcus)
Projected from a reference pathway through KEGG orthologs, so not all of it need apply to this organism.
Class: Metabolism > Lipid metabolism

## Fatty acid biosynthesis, initiation (module M00082, partly present)
1. Acetyl-CoA <=> Malonyl-CoA. ATP + Acetyl-CoA + HCO3- <=> ADP + Orthophosphate + Malonyl-CoA (R00742, EC 6.4.1.2). Catalysed by acetyl-CoA carboxylase biotin carboxyl carrier protein: BFN03_04625; acetyl-CoA/propionyl-CoA carboxylase carboxyl transferase subunit: BFN03_10200.
2. Malonyl-CoA => Malonyl-[acyl-carrier protein]. Malonyl-CoA + Acyl-carrier protein <=> CoA + Malonyl-[acyl-carrier protein] (R01626, EC 2.3.1.39). Catalysed by [acyl-carrier-protein] S-malonyltransferase: BFN03_10185.
3. From the substrate of step 1: Acetyl-CoA => Acetyl-[acyl-carrier protein]. Reaction R01624. No gene is listed for this step.
4. Acetyl-[acyl-carrier protein] + Malonyl-[acyl-carrier protein] => Acetoacetyl-[acp]. Reaction R04355. No gene is listed for this step.
Alternative to steps 3-4: Acetyl-CoA + Malonyl-[acyl-carrier protein] => Acetoacetyl-[acp]. Acetyl-CoA + Malonyl-[acyl-carrier protein] <=> Acetoacetyl-[acp] + CoA + CO2 (R10707, EC 2.3.1.180). Catalysed by 3-oxoacyl-[acyl-carrier-protein] synthase III: BFN03_10405, BFN03_13380, BFN03_19175, BFN03_19180.

## Further reactions
Acetoacetyl-[acp] <=> (3R)-3-Hydroxybutanoyl-[acyl-carrier protein]. (3R)-3-Hydroxybutanoyl-[acyl-carrier protein] + NADP+ <=> Acetoacetyl-[acp] + NADPH + H+ (R04533, EC 1.1.1.100). Catalysed by 3-oxoacyl-[acyl-carrier protein] reductase: BFN03_14930, BFN03_15050, BFN03_11325, BFN03_14050, BFN03_00800, BFN03_07155.
3-Oxohexanoyl-[acp] <=> (3R)-3-Hydroxyhexanoyl-[acyl-carrier protein]. (3R)-3-Hydroxyhexanoyl-[acyl-carrier protein] + NADP+ <=> 3-Oxohexanoyl-[acp] + NADPH + H+ (R04953, EC 1.1.1.100). Catalysed by 3-oxoacyl-[acyl-carrier protein] reductase: BFN03_14930, BFN03_15050, BFN03_11325, BFN03_14050, BFN03_00800, BFN03_07155.
3-Oxooctanoyl-[acp] <=> (3R)-3-Hydroxyoctanoyl-[acyl-carrier protein]. (3R)-3-Hydroxyoctanoyl-[acyl-carrier protein] + NADP+ <=> 3-Oxooctanoyl-[acp] + NADPH + H+ (R04536, EC 1.1.1.100). Catalysed by 3-oxoacyl-[acyl-carrier protein] reductase: BFN03_14930, BFN03_15050, BFN03_11325, BFN03_14050, BFN03_00800, BFN03_07155.
3-Oxodecanoyl-[acp] <=> (3R)-3-Hydroxydecanoyl-[acyl-carrier protein]. (3R)-3-Hydroxydecanoyl-[acyl-carrier protein] + NADP+ <=> 3-Oxodecanoyl-[acp] + NADPH (R04534, EC 1.1.1.100). Catalysed by 3-oxoacyl-[acyl-carrier protein] reductase: BFN03_14930, BFN03_15050, BFN03_11325, BFN03_14050, BFN03_00800, BFN03_07155.
3-Oxododecanoyl-[acp] <=> (3R)-3-Hydroxydodecanoyl-[acyl-carrier protein]. (3R)-3-Hydroxydodecanoyl-[acyl-carrier protein] + NADP+ <=> 3-Oxododecanoyl-[acp] + NADPH + H+ (R04964, EC 1.1.1.100). Catalysed by 3-oxoacyl-[acyl-carrier protein] reductase: BFN03_14930, BFN03_15050, BFN03_11325, BFN03_14050, BFN03_00800, BFN03_07155.
3-Oxotetradecanoyl-[acp] <=> (3R)-3-Hydroxytetradecanoyl-[acyl-carrier protein]. (3R)-3-Hydroxytetradecanoyl-[acyl-carrier protein] + NADP+ <=> 3-Oxotetradecanoyl-[acp] + NADPH + H+ (R04566, EC 1.1.1.100). Catalysed by 3-oxoacyl-[acyl-carrier protein] reductase: BFN03_14930, BFN03_15050, BFN03_11325, BFN03_14050, BFN03_00800, BFN03_07155.
3-Oxohexadecanoyl-[acp] <=> (3R)-3-Hydroxypalmitoyl-[acyl-carrier protein]. (3R)-3-Hydroxypalmitoyl-[acyl-carrier protein] + NADP+ <=> 3-Oxohexadecanoyl-[acp] + NADPH + H+ (R04543, EC 1.1.1.100). Catalysed by 3-oxoacyl-[acyl-carrier protein] reductase: BFN03_14930, BFN03_15050, BFN03_11325, BFN03_14050, BFN03_00800, BFN03_07155.
Hexadecanoic acid => Palmitoyl-CoA. ATP + Hexadecanoic acid + CoA <=> AMP + Palmitoyl-CoA + Diphosphate (R01280, EC 6.2.1.3). Catalysed by long-chain-fatty-acid---CoA ligase: BFN03_17585, BFN03_11355, BFN03_03080, BFN03_12035, BFN03_03040, BFN03_18330.
3-Oxoacyl-[acyl-carrier protein] <=> (3R)-3-Hydroxyacyl-[acyl-carrier protein]. (3R)-3-Hydroxyacyl-[acyl-carrier protein] + NADP+ <=> 3-Oxoacyl-[acyl-carrier protein] + NADPH + H+ (R02767, EC 1.1.1.100). Catalysed by 3-oxoacyl-[acyl-carrier protein] reductase: BFN03_14930, BFN03_15050, BFN03_11325, BFN03_14050, BFN03_00800, BFN03_07155.
3-Oxostearoyl-[acp] <=> (3R)-3-Hydroxyoctadecanoyl-[acyl-carrier protein]. 3-Oxostearoyl-[acp] + NADPH + H+ <=> (3R)-3-Hydroxyoctadecanoyl-[acyl-carrier protein] + NADP+ (R07763, EC 1.1.1.100). Catalysed by 3-oxoacyl-[acyl-carrier protein] reductase: BFN03_14930, BFN03_15050, BFN03_11325, BFN03_14050, BFN03_00800, BFN03_07155.
Octadecanoyl-[acyl-carrier protein] => Oleoyl-[acyl-carrier protein]. Octadecanoyl-[acyl-carrier protein] + 2 Reduced ferredoxin + Oxygen + 2 H+ <=> Oleoyl-[acyl-carrier protein] + 2 Oxidized ferredoxin + 2 H2O (R03370, EC 1.14.19.2). Catalysed by acyl-[acyl-carrier protein] desaturase: BFN03_13505, BFN03_02230, BFN03_14160.
Hexadecanoyl-[acp] => Hexadecenoyl-[acyl-carrier protein]. Hexadecanoyl-[acp] + 2 Reduced ferredoxin + Oxygen + 2 H+ <=> Hexadecenoyl-[acyl-carrier protein] + 2 Oxidized ferredoxin + 2 H2O (R08161, EC 1.14.19.2). Catalysed by acyl-[acyl-carrier protein] desaturase: BFN03_13505, BFN03_02230, BFN03_14160.
Long-chain fatty acid => Long-chain acyl-CoA. ATP + Long-chain fatty acid + CoA <=> AMP + Diphosphate + Long-chain acyl-CoA (R00390, EC 6.2.1.3). Catalysed by long-chain-fatty-acid---CoA ligase: BFN03_17585, BFN03_11355, BFN03_03080, BFN03_12035, BFN03_03040, BFN03_18330.

## Other genes on the map
BFN03_15745: phosphopantetheine-binding protein [K02078]

## Modules complete in this genome
beta-Oxidation, acyl-CoA synthesis (M00086)
